A KEGG organism pathway
Organism: Ralstonia pickettii 12J (Prokaryotes > Bacteria > Betaproteobacteria > Ralstonia)
The steps and any description are KEGG's general ones. This genome's genes are matched to them by orthology.

Reactions:
* Palmitoyl-CoA => Hexadecanoic acid. Palmitoyl-CoA + H2O <=> CoA + Hexadecanoic acid (R01274, EC 3.1.2.2, 3.1.2.-). Catalysed by acyl-CoA thioesterase I: Rpic_1863; acyl-CoA thioesterase: Rpic_0353.
* Stearoyl-CoA => Oleoyl-CoA. Stearoyl-CoA + 2 Ferrocytochrome b5 + Oxygen + 2 H+ <=> Oleoyl-CoA + 2 Ferricytochrome b5 + 2 H2O (R02222, EC 1.14.19.1). Catalysed by stearoyl-CoA desaturase (Delta-9 desaturase): Rpic_2718.
* Palmitoyl-CoA => Palmitoleoyl-CoA. Palmitoyl-CoA + 2 Ferrocytochrome b5 + Oxygen + 2 H+ <=> Palmitoleoyl-CoA + 2 Ferricytochrome b5 + 2 H2O (R12173, EC 1.14.19.1). Catalysed by stearoyl-CoA desaturase (Delta-9 desaturase): Rpic_2718.

Name of this pathway: Biosynthesis of unsaturated fatty acids - Ralstonia pickettii 12J
KEGG pathway rpi01040
Class: Metabolism > Lipid metabolism
